One subsystem of AGORA 1.03 Megamonas funiformis YIT 11815, a genome-scale metabolic model of Megamonas funiformis YIT 11815: 20 reactions and 23 genes.

1. 1-Pyrroline-4-hydroxy-2-carboxylate aminohydrolase (decyclizing)
   1-Pyrroline-4-hydroxy-2-carboxylate + H2O + H+ <-> 2,5-Dioxopentanoate + Ammonium  (cytosol)
   Genes: g.27486.CDS.1626

2. N-acetylornithine carbamoyltransferase
   N(2)-acetyl-L-ornithine + Carbamoyl phosphate -> N-Acetyl-L-citrulline + phosphate  (cytosol)
   Genes: 742816.3.peg.1491

3. acetylornithine transaminase, EC 2.6.1.11
   N(2)-acetyl-L-ornithine + 2-Oxoglutarate <-> 2-acetamido-5-oxopentanoate + L-glutamate(1-)  (cytosol)
   Genes: 742816.3.peg.1490 or 742816.3.peg.585

4. glutamate 5-kinase, EC 2.7.2.11
   ATP + L-glutamate(1-) -> ADP + L-Glutamate 5-phosphate  (cytosol)
   Genes: 742816.3.peg.61

5. Glutamate-5-semialdehyde dehydrogenase, reversible
   L-Glutamate 5-phosphate + H+ + NADPH <-> L-Glutamate 5-semialdehyde + NADP+ + phosphate  (cytosol)
   Genes: 742816.3.peg.60

6. ornithine transacetylase, EC 2.3.1.35
   N(2)-acetyl-L-ornithine + L-glutamate(1-) <-> N-acetyl-L-glutamate(2-) + Ornithine  (cytosol)
   Genes: 742816.3.peg.1488

7. acetylglutamate kinase, EC 2.7.2.8
   N-acetyl-L-glutamate(2-) + ATP -> N-acetyl-L-gamma-glutamyl phosphate(3-) + ADP  (cytosol)
   Genes: 742816.3.peg.1489

8. putative succinylornthine synthesis (hypothetical reaction)
   Ornithine + Succinate -> H2O + N2-Succinyl-L-ornithine  (cytosol)

9. N-succinyl-L-ornithine transcarbamylase
   Carbamoyl phosphate + N2-Succinyl-L-ornithine -> phosphate + N-succinyl-L-citrulline  (cytosol)

10. N-succinyl-L-citrulline desuccinylase (spontaneous)
   H2O + N-succinyl-L-citrulline -> L-citrulline + H+ + Succinate  (cytosol)

11. Adenosylmethionine decarboxylase
   S-Adenosyl-L-methionine + H+ <-> S-Adenosylmethioninamine + CO2  (cytosol)
   Genes: g.27486.CDS.1081

12. arginine decarboxylase, EC 4.1.1.19
   L-argininium(1+) + H+ -> agmatinium(2+) + CO2  (cytosol)
   Genes: g.27486.CDS.1019 or g.27486.CDS.1382

13. agmatinase, EC 3.5.3.11
   agmatinium(2+) + H2O -> Putrescine + Urea  (cytosol)
   Genes: g.27486.CDS.1185

14. L-Erythro-4-Hydroxyglutamate:2-Oxoglutarate Aminotransferase, EC 2.6.1.23
   2-Oxoglutarate + erythro-4-hydroxy-L-glutamate(1-) -> 4-hydroxy-2-oxoglutarate(2-) + L-glutamate(1-)  (cytosol)
   Genes: g.27486.CDS.637 or g.27486.CDS.1027 or g.27486.CDS.2324 or g.27486.CDS.1426 or g.27486.CDS.2060 or g.27486.CDS.2087

15. 2-dehydro-3-deoxy-phosphogluconate aldolase, EC 4.1.3.16, 4.1.3.42
   4-hydroxy-2-oxoglutarate(2-) <-> glyoxylate + pyruvate  (cytosol)
   Genes: (g.27486.CDS.1709 and g.27486.CDS.1709) or g.27486.CDS.1709

16. gamma-glutamyl-gamma aminobutyric acid dehydrogenase, EC 1.2.1.-
   gamma-glutamyl-gamma-butyraldehyde + H2O + NADP+ <-> gamma-glutamyl-gamma aminobutyric acid + 2 H+ + NADPH  (cytosol)
   Genes: g.27486.CDS.1053

17. Gamma-glutamyl-gamma aminobutyric acid dehydrogenase, NAD
   gamma-glutamyl-gamma-butyraldehyde + H2O + NAD+ <-> gamma-glutamyl-gamma aminobutyric acid + 2 H+ + NADH  (cytosol)
   Genes: g.27486.CDS.1053

18. methylthioadenosine nucleosidase, EC 3.2.2.16, 3.2.2.9
   5-Methylthioadenosine + H2O -> 5-Methylthio-D-ribose + Adenine  (cytosol)
   Genes: g.27486.CDS.2102 and g.27486.CDS.2102

19. L-ProlineNADP+ 5-oxidoreductase
   NADP+ + L-proline <-> 1-Pyrroline-5-carboxylate + 2 H+ + NADPH  (cytosol)
   Genes: 742816.3.peg.557

20. L-ProlineNAD+ 5-Oxidoreductase, EC 1.5.1.2, 1.5.99.8
   NAD+ + L-proline -> 1-Pyrroline-5-carboxylate + 2 H+ + NADH  (cytosol)
   Genes: g.27486.CDS.700

Genes: g.27486.CDS.1626, 742816.3.peg.1489, 742816.3.peg.1491, 742816.3.peg.1490, 742816.3.peg.585, g.27486.CDS.1081, g.27486.CDS.1185, g.27486.CDS.1019, g.27486.CDS.1382, g.27486.CDS.1709, g.27486.CDS.637, g.27486.CDS.1027, g.27486.CDS.2324, g.27486.CDS.1426, g.27486.CDS.2060, g.27486.CDS.2087, 742816.3.peg.60, g.27486.CDS.1053, 742816.3.peg.61, g.27486.CDS.2102, 742816.3.peg.1488, 742816.3.peg.557, g.27486.CDS.700

Subsystem: Arginine and proline metabolism